Hexuronide and Hexuronate Degradation (SMP0447599)

Organism: Porphyromonas endodontalis ATCC 35406
Category: Metabolite Pathway / Metabolic
Propagated by homology from SMP0000854

Summary:
Beta-D-glucuronosides, D-glucuronate and D-fructuronate can be used as a source of carbon for E.coli. They are imported into E.coli's periplasmic space by membrane-associated protein (UidC/gusC), and are further imported into cytoplasm by hydrogen symporter. Beta-glucuronides undergoes hydrolysis by beta-D-glucuronidase to form D-glucuronate. D-glucuronate is isomerized by D-glucuronate isomerase to form D-fructuronate. D-fructuronate is further reduced to D-mannonate by D-mannonate oxidoreductase. D-mannonate dehydratase dehydrated to yield 2-dehydro-3-deoxy-D-gluconate. At this point, a common enzyme, 2-keto-3-deoxygluconokinase, phosphorylates 2-dehydro-3-deoxy-D-gluconate to yield 2-dehydro-3-deoxy-D-gluconate-6-phosphate. This product is then process by KHG/KDPG aldolase which in turn produces D-Glyceraldehyde 3-phosphate and Pyruvic Acid which then go into their respective sub pathways: glycolysis and pyruvate dehydrogenase. The pathway can also start from 3 other points: a hydrogen ion symporter (gluconate/fructuronate transporter GntP) of D-fructuronate, a hydrogen ion symporter (Hexuronate transporter) of aldehydo-D-galacturonate that spontaneously turns into D-tagaturonate. This compound can also be obtained by the reaction of aldehydo-L-galactonate with a NAD dependent l-galactonate oxidoreductase resulting in the release of NADH, hydrogen ion. Tagaturonate then undergoes an NADH-dependent reduction to D-altronate through an altronate oxidoreductase. D-altronate undergoes dehydration to yield 2-dehydro-3-deoxy-D-gluconate, the third and last point where the reaction can start from a hydrogen symporter of a 2-dehydro-3-deoy-D-gluconate.